Biosynthesis of nucleotide sugars - Pseudomonas aeruginosa NCGM2.S1
KEGG pathway pnc01250
Organism: Pseudomonas aeruginosa NCGM2.S1 (Prokaryotes > Bacteria > other Gammaproteobacteria > Pseudomonas)
Projected from a reference pathway through KEGG orthologs, so not all of it need apply to this organism.
Class: Pathway map

UDP-MurNAc biosynthesis, Fru-6P => UDP-MurNAc (module M00995, complete in this genome)
1. D-Fructose 6-phosphate => D-Glucosamine 6-phosphate. L-Glutamine + D-Fructose 6-phosphate <=> L-Glutamate + D-Glucosamine 6-phosphate (R00768, EC 2.6.1.16). Catalysed by glutamine---fructose-6-phosphate transaminase (isomerizing): glmS (NCGM2_4941), glmS (NCGM2_6337).
2. D-Glucosamine 6-phosphate => alpha-D-Glucosamine 1-phosphate. alpha-D-Glucosamine 1-phosphate <=> D-Glucosamine 6-phosphate (R02060, EC 5.4.2.10). Catalysed by phosphoglucosamine mutase: glmM (NCGM2_0787).
3. alpha-D-Glucosamine 1-phosphate => N-Acetyl-alpha-D-glucosamine 1-phosphate. Acetyl-CoA + alpha-D-Glucosamine 1-phosphate <=> CoA + N-Acetyl-alpha-D-glucosamine 1-phosphate (R05332, EC 2.3.1.157). Catalysed by bifunctional UDP-N-acetylglucosamine pyrophosphorylase / glucosamine-1-phosphate N-acetyltransferase: glmU (NCGM2_6340).
4. N-Acetyl-alpha-D-glucosamine 1-phosphate => UDP-N-acetyl-alpha-D-glucosamine. UTP + N-Acetyl-alpha-D-glucosamine 1-phosphate <=> Diphosphate + UDP-N-acetyl-alpha-D-glucosamine (R00416, EC 2.7.7.23). Catalysed by bifunctional UDP-N-acetylglucosamine pyrophosphorylase / glucosamine-1-phosphate N-acetyltransferase: glmU.
5. UDP-N-acetyl-alpha-D-glucosamine => UDP-N-acetyl-3-(1-carboxyvinyl)-D-glucosamine. Phosphoenolpyruvate + UDP-N-acetyl-alpha-D-glucosamine <=> UDP-N-acetyl-3-(1-carboxyvinyl)-D-glucosamine + Orthophosphate (R00660, EC 2.5.1.7). Catalysed by UDP-N-acetylglucosamine 1-carboxyvinyltransferase: murA (NCGM2_1152).
6. UDP-N-acetyl-3-(1-carboxyvinyl)-D-glucosamine => UDP-N-acetylmuramate. UDP-N-acetylmuramate + NAD+ <=> UDP-N-acetyl-3-(1-carboxyvinyl)-D-glucosamine + NADH + H+ (R03191, EC 1.3.1.98). Catalysed by UDP-N-acetylmuramate dehydrogenase: murB (NCGM2_4091). Alternatively: UDP-N-acetylmuramate + NADP+ <=> UDP-N-acetyl-3-(1-carboxyvinyl)-D-glucosamine + NADPH + H+ (R03192, EC 1.3.1.98). Catalysed by UDP-N-acetylmuramate dehydrogenase: murB.

ADP-LDmanHep biosynthesis, sedoheptulose-7P => ADP-LDmanHep (module M00064, complete in this genome)
1. Sedoheptulose 7-phosphate <=> D-glycero-beta-D-manno-Heptose 7-phosphate (R05645, EC 5.3.1.28). Catalysed by D-sedoheptulose 7-phosphate isomerase: gmhA (NCGM2_1178).
2. D-glycero-beta-D-manno-Heptose 7-phosphate => D-glycero-beta-D-manno-Heptose 1,7-bisphosphate. ATP + D-glycero-beta-D-manno-Heptose 7-phosphate <=> ADP + D-glycero-beta-D-manno-Heptose 1,7-bisphosphate (R05646, EC 2.7.1.167). Catalysed by D-beta-D-heptose 7-phosphate kinase / D-beta-D-heptose 1-phosphate adenosyltransferase: rfaE (NCGM2_0519).
3. D-glycero-beta-D-manno-Heptose 1,7-bisphosphate => D-glycero-beta-D-manno-Heptose 1-phosphate. D-glycero-beta-D-manno-Heptose 1,7-bisphosphate + H2O <=> D-glycero-beta-D-manno-Heptose 1-phosphate + Orthophosphate (R05647, EC 3.1.3.82). Catalysed by D-glycero-D-manno-heptose 1,7-bisphosphate phosphatase: NCGM2_0006.
4. D-glycero-beta-D-manno-Heptose 1-phosphate => ADP-D-glycero-beta-D-manno-heptose. ATP + D-glycero-beta-D-manno-Heptose 1-phosphate <=> Diphosphate + ADP-D-glycero-beta-D-manno-heptose (R05644, EC 2.7.7.70). Catalysed by D-beta-D-heptose 7-phosphate kinase / D-beta-D-heptose 1-phosphate adenosyltransferase: rfaE.
5. ADP-D-glycero-beta-D-manno-heptose <=> ADP-L-glycero-beta-D-manno-heptose (R05176, EC 5.1.3.20). Catalysed by ADP-L-glycero-D-manno-heptose 6-epimerase: rfaD (NCGM2_4467).

CMP-KDO biosynthesis, ribulose-5P => CMP-KDO (module M00063, complete in this genome)
1. D-Ribulose 5-phosphate => D-Arabinose 5-phosphate. D-Arabinose 5-phosphate <=> D-Ribulose 5-phosphate (R01530, EC 5.3.1.13). Catalysed by arabinose-5-phosphate isomerase: yrbH (NCGM2_1145).
2. D-Arabinose 5-phosphate => 3-Deoxy-D-manno-octulosonate 8-phosphate. 3-Deoxy-D-manno-octulosonate 8-phosphate + Orthophosphate <=> Phosphoenolpyruvate + D-Arabinose 5-phosphate + H2O (R03254, EC 2.5.1.55). Catalysed by 2-dehydro-3-deoxyphosphooctonate aldolase (KDO 8-P synthase): kdsA (NCGM2_4767).
3. 3-Deoxy-D-manno-octulosonate 8-phosphate => 3-Deoxy-D-manno-octulosonate. 3-Deoxy-D-manno-octulosonate 8-phosphate + H2O <=> 3-Deoxy-D-manno-octulosonate + Orthophosphate (R03350, EC 3.1.3.45). Catalysed by 3-deoxy-D-manno-octulosonate 8-phosphate phosphatase (KDO 8-P phosphatase): NCGM2_1144.
4. 3-Deoxy-D-manno-octulosonate => CMP-3-deoxy-D-manno-octulosonate. CTP + 3-Deoxy-D-manno-octulosonate <=> Diphosphate + CMP-3-deoxy-D-manno-octulosonate (R03351, EC 2.7.7.38). Catalysed by 3-deoxy-manno-octulosonate cytidylyltransferase (CMP-KDO synthetase): kdsB (NCGM2_4093).

Und-P-alpha-L-Ara4N biosynthesis, UDP-Glc => UDP-L-Ara4FN => Und-P-alpha-L-Ara4N (module M00761, complete in this genome)
1. UDP-glucose => UDP-glucuronate. UDP-glucose + H2O + 2 NAD+ <=> UDP-glucuronate + 2 NADH + 2 H+ (R00286, EC 1.1.1.22). Catalysed by UDPglucose 6-dehydrogenase: ugd (NCGM2_2997), NCGM2_4685.
2. UDP-glucuronate => UDP-L-Ara4O. UDP-glucuronate + NAD+ <=> UDP-L-Ara4O + CO2 + NADH + H+ (R07658, EC 1.1.1.305). Catalysed by UDP-4-amino-4-deoxy-L-arabinose formyltransferase / UDP-glucuronic acid dehydrogenase (UDP-4-keto-hexauronic acid decarboxylating): fmt (NCGM2_4680).
3. UDP-L-Ara4O => UDP-L-Ara4N. UDP-L-Ara4O + L-Glutamate <=> UDP-L-Ara4N + 2-Oxoglutarate (R07659, EC 2.6.1.87). Catalysed by UDP-4-amino-4-deoxy-L-arabinose-oxoglutarate aminotransferase: arnB (NCGM2_4678).
4. UDP-L-Ara4N => UDP-L-Ara4FN. 10-Formyltetrahydrofolate + UDP-L-Ara4N <=> Tetrahydrofolate + UDP-L-Ara4FN (R07660, EC 2.1.2.13). Catalysed by UDP-4-amino-4-deoxy-L-arabinose formyltransferase / UDP-glucuronic acid dehydrogenase (UDP-4-keto-hexauronic acid decarboxylating): fmt.
5. UDP-L-Ara4FN => Undecaprenyl phosphate alpha-L-Ara4FN. UDP-L-Ara4FN + di-trans,poly-cis-Undecaprenyl phosphate <=> Undecaprenyl phosphate alpha-L-Ara4FN + UDP (R07661, EC 2.4.2.53). Catalysed by undecaprenyl-phosphate 4-deoxy-4-formamido-L-arabinose transferase: prmF (NCGM2_4679).
6. Undecaprenyl phosphate alpha-L-Ara4FN => Undecaprenyl phosphate alpha-L-Ara4N. Undecaprenyl phosphate alpha-L-Ara4FN + H2O <=> Undecaprenyl phosphate alpha-L-Ara4N + Formate (R07662, EC 3.5.1.-). Catalysed by undecaprenyl phosphate-alpha-L-ara4FN deformylase: NCGM2_4681.

dTDP-L-Rha biosynthesis, Glc-1P => dTDP-L-Rha (module M00793, complete in this genome)
1. D-Glucose 1-phosphate => dTDP-glucose. dTTP + D-Glucose 1-phosphate <=> Diphosphate + dTDP-glucose (R02328, EC 2.7.7.24). Catalysed by glucose-1-phosphate thymidylyltransferase: rmlA (NCGM2_5919).
2. dTDP-glucose => dTDP-4-oxo-6-deoxy-D-glucose. dTDP-glucose <=> dTDP-4-oxo-6-deoxy-D-glucose + H2O (R06513, EC 4.2.1.46). Catalysed by dTDP-glucose 4,6-dehydratase: rmlB (NCGM2_5917).
3. dTDP-4-oxo-6-deoxy-D-glucose <=> dTDP-4-dehydro-beta-L-rhamnose (R06514, EC 5.1.3.13). Catalysed by dTDP-4-dehydrorhamnose 3,5-epimerase: rmlC (NCGM2_5920).
4. dTDP-4-dehydro-beta-L-rhamnose => dTDP-L-rhamnose. dTDP-L-rhamnose + NADP+ <=> dTDP-4-dehydro-beta-L-rhamnose + NADPH + H+ (R02777, EC 1.1.1.133). Catalysed by dTDP-4-dehydrorhamnose reductase: NCGM2_5270, rmlD (NCGM2_5918).

UDP-MurNAc biosynthesis, anhMurNAc => UDP-MurNAc (module M00996, complete in this genome)
1. 1,6-Anhydro-N-acetyl-beta-muramate => N-Acetylmuramic acid 6-phosphate. ATP + 1,6-Anhydro-N-acetyl-beta-muramate + H2O <=> ADP + N-Acetylmuramic acid 6-phosphate (R12755, EC 2.7.1.170). Catalysed by anhydro-N-acetylmuramic acid kinase: anmK (NCGM2_5537).
2. N-Acetylmuramic acid 6-phosphate => N-Acetylmuramate. N-Acetylmuramic acid 6-phosphate + H2O <=> N-Acetylmuramate + Orthophosphate (R11785, EC 3.1.3.105). Catalysed by N-acetyl-D-muramate 6-phosphate phosphatase: NCGM2_4283.
3. N-Acetylmuramate => N-Acetylmuramic acid alpha-1-phosphate. N-Acetylmuramate + ATP <=> N-Acetylmuramic acid alpha-1-phosphate + ADP (R11024, EC 2.7.1.221). Catalysed by N-acetylmuramate 1-kinase: NCGM2_5590.
4. N-Acetylmuramic acid alpha-1-phosphate => UDP-N-acetylmuramate. N-Acetylmuramic acid alpha-1-phosphate + UTP <=> UDP-N-acetylmuramate + Diphosphate (R11025, EC 2.7.7.99). Catalysed by N-acetyl-alpha-D-muramate 1-phosphate uridylyltransferase: NCGM2_5589.

UDP-Glc biosynthesis, Glc => UDP-Glc (module M00549, complete in this genome)
1. alpha-D-Glucose => alpha-D-Glucose 6-phosphate. ATP + alpha-D-Glucose <=> ADP + alpha-D-Glucose 6-phosphate (R01786, EC 2.7.1.2). Catalysed by glucokinase: glk (NCGM2_4307).
2. alpha-D-Glucose 6-phosphate => D-Glucose 1-phosphate. D-Glucose 1-phosphate <=> alpha-D-Glucose 6-phosphate (R00959, EC 5.4.2.2). Catalysed by phosphomannomutase / phosphoglucomutase: algC (NCGM2_6087).
3. D-Glucose 1-phosphate => UDP-glucose. UTP + D-Glucose 1-phosphate <=> Diphosphate + UDP-glucose (R00289, EC 2.7.7.9). Catalysed by UTP--glucose-1-phosphate uridylyltransferase: galU (NCGM2_2998).

GDP-Man biosynthesis, Fru-6P => GDP-Man (module M01000, complete in this genome)
1. D-Fructose 6-phosphate <=> D-Mannose 6-phosphate. D-Mannose 6-phosphate <=> D-Fructose 6-phosphate (R00772, EC 5.3.1.8). Catalysed by mannose-1-phosphate guanylyltransferase / mannose-6-phosphate isomerase: pslB (NCGM2_3242), algA (NCGM2_4677), wbpW (NCGM2_6229).
2. D-Mannose 6-phosphate <=> D-Mannose 1-phosphate (R01818, EC 5.4.2.8). Catalysed by phosphomannomutase / phosphoglucomutase: algC.
3. D-Mannose 1-phosphate => GDP-mannose. GTP + D-Mannose 1-phosphate <=> Diphosphate + GDP-mannose (R00885, EC 2.7.7.13). Catalysed by mannose-1-phosphate guanylyltransferase / mannose-6-phosphate isomerase: pslB, algA, wbpW.

GDP-D-Rha biosynthesis, GDP-Man => GDP-D-Rha (module M01018, complete in this genome)
1. GDP-mannose => GDP-4-dehydro-6-deoxy-D-mannose. GDP-mannose <=> GDP-4-dehydro-6-deoxy-D-mannose + H2O (R00888, EC 4.2.1.47). Catalysed by GDPmannose 4,6-dehydratase: gmd (NCGM2_6230).
2. GDP-4-dehydro-6-deoxy-D-mannose => GDP-6-deoxy-D-mannose. GDP-6-deoxy-D-mannose + NAD+ <=> GDP-4-dehydro-6-deoxy-D-mannose + NADH + H+ (R03397, EC 1.1.1.281). Catalysed by GDP-4-dehydro-6-deoxy-D-mannose reductase: rmd (NCGM2_6231). Alternatively: GDP-6-deoxy-D-mannose + NADP+ <=> GDP-4-dehydro-6-deoxy-D-mannose + NADPH + H+ (R03399, EC 1.1.1.281). Catalysed by GDP-4-dehydro-6-deoxy-D-mannose reductase: rmd.

GDP-DDmanHep biosynthesis, sedoheptulose-7P => GDP-DDmanHep (module M01028, partly present)
1. Sedoheptulose 7-phosphate <=> D-glycero-alpha-D-manno-Heptose 7-phosphate (R09769, EC 5.3.1.28). Catalysed by D-sedoheptulose 7-phosphate isomerase: gmhA.
2. D-glycero-alpha-D-manno-Heptose 7-phosphate => D-glycero-alpha-D-manno-Heptose 1,7-bisphosphate. Reaction R09770. No gene is listed for this step.
3. D-glycero-alpha-D-manno-Heptose 1,7-bisphosphate => D-glycero-alpha-D-manno-Heptose 1-phosphate. D-glycero-alpha-D-manno-Heptose 1,7-bisphosphate + H2O <=> D-glycero-alpha-D-manno-Heptose 1-phosphate + Orthophosphate (R09771, EC 3.1.3.83). Catalysed by D-glycero-D-manno-heptose 1,7-bisphosphate phosphatase: NCGM2_0006.
4. D-glycero-alpha-D-manno-Heptose 1-phosphate => GDP-D-glycero-alpha-D-manno-heptose. Reaction R09772. No gene is listed for this step.

Further reactions
* UDP-N-acetyl-alpha-D-glucosamine => UDP-2-acetamido-4-dehydro-2,6-dideoxyglucose. UDP-N-acetyl-alpha-D-glucosamine <=> UDP-2-acetamido-4-dehydro-2,6-dideoxyglucose + H2O (R10266, EC 4.2.1.135). Catalysed by UDP-N-acetylglucosamine 4,6-dehydratase: wbpM (NCGM2_4269).
* CDP-4-dehydro-6-deoxy-D-glucose => CDP-4-dehydro-3,6-dideoxy-D-glucose. CDP-4-dehydro-3,6-dideoxy-D-glucose + NAD+ + H2O <=> CDP-4-dehydro-6-deoxy-D-glucose + NADH + H+ (R03391, EC 1.17.1.1). Catalysed by CDP-4-dehydro-6-deoxyglucose reductase, E3: ubiB (NCGM2_5997).
* CDP-4-dehydro-6-deoxy-D-glucose => CDP-4-dehydro-3,6-dideoxy-D-glucose. CDP-4-dehydro-3,6-dideoxy-D-glucose + NADP+ + H2O <=> CDP-4-dehydro-6-deoxy-D-glucose + NADPH + H+ (R03392, EC 1.17.1.1). Catalysed by CDP-4-dehydro-6-deoxyglucose reductase, E3: ubiB.
* UDP-2-acetamido-2,6-dideoxy-beta-L-arabino-hexos-4-ulose <=> UDP-2-acetamido-2,6-dideoxy-beta-L-lyxo-4-hexulose (R12553, EC 1.1.1.367). Catalysed by UDP-2-acetamido-2,6-beta-L-arabino-hexul-4-ose reductase: wbjC (NCGM2_4270).
* UDP-2-acetamido-2,6-dideoxy-beta-L-lyxo-4-hexulose => UDP-2-acetamido-2,6-dideoxy-beta-L-talose. UDP-2-acetamido-2,6-dideoxy-beta-L-lyxo-4-hexulose + NADPH + H+ <=> UDP-2-acetamido-2,6-dideoxy-beta-L-talose + NADP+ (R12552, EC 1.1.1.367). Catalysed by UDP-2-acetamido-2,6-beta-L-arabino-hexul-4-ose reductase: wbjC.
* UDP-glucose <=> UDP-alpha-D-galactose (R00291, EC 5.1.3.2). Catalysed by UDP-glucose 4-epimerase: NCGM2_5269.
* GDP-mannose => GDP-D-mannuronate. GDP-mannose + H2O + 2 NAD+ <=> GDP-D-mannuronate + 2 NADH + 2 H+ (R00880, EC 1.1.1.132). Catalysed by GDP-mannose 6-dehydrogenase: algD (NCGM2_4665).
* alpha-D-Glucose 6-phosphate <=> D-Fructose 6-phosphate (R13199, EC 5.3.1.9). Catalysed by glucose-6-phosphate isomerase: pgi (NCGM2_0807).
* N-Acetyl-D-glucosamine => N-Acetyl-alpha-D-glucosamine 1-phosphate. N-Acetyl-D-glucosamine + ATP <=> N-Acetyl-alpha-D-glucosamine 1-phosphate + ADP (R08968, EC 2.7.1.162, 2.7.1.-). Catalysed by N-acetylmuramate 1-kinase: NCGM2_5590.
* D-Fructose => D-Fructose 6-phosphate. ATP + D-Fructose <=> ADP + D-Fructose 6-phosphate (R00760, EC 2.7.1.4). Catalysed by fructokinase: mtlZ (NCGM2_3352).

Modules complete in this genome
* CMP-KDO biosynthesis, ribulose-5P => CMP-KDO (M00063)
* ADP-LDmanHep biosynthesis, sedoheptulose-7P => ADP-LDmanHep (M00064)
* UDP-Glc biosynthesis, Glc => UDP-Glc (M00549)
* Und-P-alpha-L-Ara4N biosynthesis, UDP-Glc => UDP-L-Ara4FN => Und-P-alpha-L-Ara4N (M00761)
* dTDP-L-Rha biosynthesis, Glc-1P => dTDP-L-Rha (M00793)
* UDP-GlcNAc biosynthesis, prokaryotes, Fru-6P => UDP-GlcNAc (M00909)
* UDP-MurNAc biosynthesis, Fru-6P => UDP-MurNAc (M00995)
* UDP-MurNAc biosynthesis, anhMurNAc => UDP-MurNAc (M00996)
* GDP-Man biosynthesis, Fru-6P => GDP-Man (M01000)
* GDP-D-Rha biosynthesis, GDP-Man => GDP-D-Rha (M01018)
